Cardiolipin Biosynthesis CL(20:4(5Z,8Z,11Z,14Z)/22:5(4Z,7Z,10Z,13Z,16Z)/22:5(4Z,7Z,10Z,13Z,16Z)/18:1(11Z)) (SMP0072164, PW073180)

Organism: Mus musculus
Category: Metabolic

Steps
1. NADH + Dihydroxyacetone phosphate + Hydrogen Ion => NAD + Glycerol 3-phosphate; catalysed by Glycerol-3-phosphate dehydrogenase [NAD(+)], cytoplasmic (Gpd1)
2. Arachidonyl-CoA + Glycerol 3-phosphate => Coenzyme A + LPA(20:4(5Z,8Z,11Z,14Z)/0:0); catalysed by Glycerol-3-phosphate acyltransferase 1, mitochondrial (Gpam)
3. Osbondoyl-CoA + LPA(20:4(5Z,8Z,11Z,14Z)/0:0) => Coenzyme A + PA(20:4(5Z,8Z,11Z,14Z)/22:5(4Z,7Z,10Z,13Z,16Z)); catalysed by 1-acyl-sn-glycerol-3-phosphate acyltransferase epsilon (Agpat5)
4. Transport: PA(20:4(5Z,8Z,11Z,14Z)/22:5(4Z,7Z,10Z,13Z,16Z)) [Mitochondrial Outer Membrane] => PA(20:4(5Z,8Z,11Z,14Z)/22:5(4Z,7Z,10Z,13Z,16Z)) [Mitochondrial Inner Membrane]
5. Cytidine triphosphate + PA(20:4(5Z,8Z,11Z,14Z)/22:5(4Z,7Z,10Z,13Z,16Z)) => Pyrophosphate + CDP-DG(20:4(5Z,8Z,11Z,14Z)/22:5(4Z,7Z,10Z,13Z,16Z)); catalysed by Phosphatidate cytidylyltransferase 2 (Cds2); EC 2.7.7.41
6. Glycerol 3-phosphate + CDP-DG(20:4(5Z,8Z,11Z,14Z)/22:5(4Z,7Z,10Z,13Z,16Z)) => Cytidine monophosphate + PGP(20:4(5Z,8Z,11Z,14Z)/22:5(4Z,7Z,10Z,13Z,16Z)); catalysed by CDP-diacylglycerol--glycerol-3-phosphate 3-phosphatidyltransferase, mitochondrial (Pgs1); EC 2.7.8.5
7. Water + PGP(20:4(5Z,8Z,11Z,14Z)/22:5(4Z,7Z,10Z,13Z,16Z)) => PG(20:4(5Z,8Z,11Z,14Z)/22:5(4Z,7Z,10Z,13Z,16Z)) + Phosphate; catalysed by Phosphatidylglycerophosphatase and protein-tyrosine phosphatase 1 (Ptpmt1)
8. PG(20:4(5Z,8Z,11Z,14Z)/22:5(4Z,7Z,10Z,13Z,16Z)) + CDP-DG(22:5(4Z,7Z,10Z,13Z,16Z)/18:1(11Z)) => Cytidine monophosphate + CL(20:4(5Z,8Z,11Z,14Z)/22:5(4Z,7Z,10Z,13Z,16Z)/22:5(4Z,7Z,10Z,13Z,16Z)/18:1(11Z)); catalysed by Cardiolipin synthase (CMP-forming) (Crls1)

Linked pathways
Glycolysis via Dihydroxyacetone phosphate

Proteins
Glycerol-3-phosphate acyltransferase 1, mitochondrial (Gpam, Q61586); Phosphatidylglycerophosphatase and protein-tyrosine phosphatase 1 (Ptpmt1, Q66GT5); CDP-diacylglycerol--glycerol-3-phosphate 3-phosphatidyltransferase, mitochondrial (Pgs1, Q8BHF7); Phosphatidate cytidylyltransferase 2 (Cds2, Q99L43); 1-acyl-sn-glycerol-3-phosphate acyltransferase epsilon (Agpat5, Q9D1E8); Cardiolipin synthase (CMP-forming) (Crls1, Q80ZM8); Glycerol-3-phosphate dehydrogenase [NAD(+)], cytoplasmic (Gpd1, P13707)

Metabolites
Arachidonyl-CoA; CDP-DG(20:4(5Z,8Z,11Z,14Z)/22:5(4Z,7Z,10Z,13Z,16Z)); CDP-DG(22:5(4Z,7Z,10Z,13Z,16Z)/18:1(11Z)); CL(20:4(5Z,8Z,11Z,14Z)/22:5(4Z,7Z,10Z,13Z,16Z)/22:5(4Z,7Z,10Z,13Z,16Z)/18:1(11Z)); Coenzyme A; Cytidine monophosphate; Cytidine triphosphate; Dihydroxyacetone phosphate; Glycerol 3-phosphate; Hydrogen Ion; LPA(20:4(5Z,8Z,11Z,14Z)/0:0); NAD; NADH; Osbondoyl-CoA; PA(20:4(5Z,8Z,11Z,14Z)/22:5(4Z,7Z,10Z,13Z,16Z)); PG(20:4(5Z,8Z,11Z,14Z)/22:5(4Z,7Z,10Z,13Z,16Z)); PGP(20:4(5Z,8Z,11Z,14Z)/22:5(4Z,7Z,10Z,13Z,16Z)); Phosphate; Pyrophosphate; Water

Description
Cardiolipin (CL) is an important component of the inner mitochondrial membrane where it constitutes about 20% of the total lipid composition. It is essential for the optimal function of numerous enzymes that are involved in mitochondrial energy metabolism (Wikipedia). Cardiolipin biosynthesis occurs mainly in the mitochondria, but there also exists an alternative synthesis route for CDP-diacylglycerol that takes place in the endoplasmic reticulum. This second route may supplement this pathway. All membrane-localized enzymes are coloured dark green in the image. First, dihydroxyacetone phosphate (or glycerone phosphate) from glycolysis is used by the cytosolic enzyme glycerol-3-phosphate dehydrogenase [NAD(+)] to synthesize sn-glycerol 3-phosphate. Second, the mitochondrial outer membrane enzyme glycerol-3-phosphate acyltransferase esterifies an acyl-group to the sn-1 position of sn-glycerol 3-phosphate to form 1-acyl-sn-glycerol 3-phosphate (lysophosphatidic acid or LPA). Third, the enzyme 1-acyl-sn-glycerol-3-phosphate acyltransferase converts LPA into phosphatidic acid (PA or 1,2-diacyl-sn-glycerol 3-phosphate) by esterifying an acyl-group to the sn-2 position of the glycerol backbone. PA is then transferred to the inner mitochondrial membrane to continue cardiolipin synthesis. Fourth, magnesium-dependent phosphatidate cytidylyltransferase catalyzes the conversion of PA into CDP-diacylglycerol. Fifth, CDP-diacylglycerol--glycerol-3-phosphate 3-phosphatidyltransferase synthesizes phosphatidylglycerophosphate (PGP). Sixth, phosphatidylglycerophosphatase and protein-tyrosine phosphatase dephosphorylates PGP to form phosphatidylglycerol (PG). Last, cardiolipin synthase catalyzes the synthesis of cardiolipin by transferring a phosphatidyl group from a second CDP-diacylglycerol to PG. It requires a divalent metal cation cofactor.